AGORA2 Salmonella enterica subsp enterica serovar Heidelberg str 41563: Xenobiotics metabolism
Organism: Salmonella enterica subsp enterica serovar Heidelberg str 41563
48 reactions and 42 genes.

1. alcophosphamide:NAD+ oxidoreductase (APOR)
   Aldophosphamide + H+ + NADH <=> Alcophosphamide + NAD+  (cytosol)
   Genes: SEEH1563_RS27055 or WP_000864920.1 or SEEH1563_RS26170 or SEEH1563_RS30920 or WP_000152574.1

2. 2-carboxybenzaldehyde dehydrogenase (CBZALDDH)
   H2O + NAD+ + o-Formylbenzoic acid <=> 2 H+ + NADH + Phthalate  (cytosol)
   Genes: WP_001289138.1 or SEEH1563_RS39305 or WP_000799940.1

3. 2-Hydroxy-6-oxo-6-(2-carboxyphenyl)-hexa-2,4-dienoate hydrolase (HOHDNTH)
   2-Hydroxy-6-oxo-6-(2-carboxyphenyl)-hexa-2,4-dienoate + H2O <=> H+ + 2-Oxopent-4-enoate + Phthalate  (cytosol)
   Genes: SEEH1563_RS38085

4. 2-Hydroxy-6-oxo-(2-aminophenyl)-hexa-2,4-dienoate benzoylhydrolase (HOAPHDBH)
   2-Hydroxy-6-oxo-(2-aminophenyl)-hexa-2,4-dienoate + H2O <=> anthranilate + H+ + 2-Oxopent-4-enoate  (cytosol)
   Genes: SEEH1563_RS38085

5. 2-Hydroxy-6-oxo-octa-2,4-dienoate acylhydrolase (HOODAH)
   2-Hydroxy-6-oxo-octa-2,4-dienoate + H2O <=> H+ + 2-Oxopent-4-enoate + Propionate  (cytosol)
   Genes: SEEH1563_RS38085

6. 2-chloro-2,5-dihydro-5-oxofuran-2-acetate lyase (CDHOFAL)
   H+ + 2,3,5-Trichloro-cis,cis-muconate <=> Hydrochloric Acid + 2,5-Dichloro-carboxymethylenebut-2-en-4-olide  (cytosol)
   Genes: WP_001129708.1

7. 3-Chloro-cis,cis-muconate cycloisomerisation (CLMCI)
   3-Chloro-cis,cis-muconate + H+ <=> Hydrochloric Acid + 4-Carboxymethylenebut-2-en-4-olide  (cytosol)
   Genes: WP_001129708.1

8. 2,5-Dichloro-cis,cis-muconate synthase (DCMS)
   Hydrochloric Acid + trans-2-Chlorodienelactone <=> 2,5-Dichloro-cis,cis-muconate + H+  (cytosol)
   Genes: WP_001129708.1

9. Dichloromethane chloride-lyase (chloride-hydrolysing) (DCMTHCL)
   Dichloromethane + H2O <=> 2 Hydrochloric Acid + formaldehyde  (cytosol)
   Genes: SEEH1563_RS31905 or SEEH1563_RS43950 or WP_000281718.1

10. formaldehyde:NAD+ oxidoreductase (mycothiol-formylating) (FALDOR)
   formaldehyde + Mycothiol + NAD+ <=> H+ + NADH + S-Formylmycothiol  (cytosol)
   Genes: WP_000799940.1 or SEEH1563_RS39305 or WP_001289138.1

11. Cyclohexylamine:oxygen oxidoreductase (deaminating) (CHAOR)
   Cyclohexylamine + H2O + O2 => Cyclohexanone + Hydrogen peroxide + Ammonium  (cytosol)
   Genes: WP_000989177.1 or SEEH1563_RS36945

12. cyclohexane-1,2-dione acylhydrolase (decyclizing) (CHDAH)
   6-Oxohexanoate + H+ <=> Cyclohexan-1,2-dione + H2O  (cytosol)
   Genes: SEEH1563_RS46580

13. Cyanohydrin benzaldehyde-lyase (CHNZALDL)
   Cyanohydrin <=> hydrogen cyanide + Ketone  (cytosol)
   Genes: WP_001186146.1

14. cis-2-Chloro-4-carboxymethylenebut-2-en-1,4-olide cis-trans-isomerase (CLCMBCT)
   cis-2-Chlorodienelactone <=> trans-2-Chlorodienelactone  (cytosol)
   Genes: SEEH1563_RS46585 or WP_000781182.1

15. cis-3-Chloro-2-propene-1-ol:NAD+ oxidoreductase (CLPOR)
   cis-3-Chloro-2-propene-1-ol + NAD+ <=> cis-3-Chloroallyl aldehyde + H+ + NADH  (cytosol)
   Genes: WP_000152574.1 or SEEH1563_RS30920 or WP_000864920.1 or SEEH1563_RS26170 or SEEH1563_RS27055

16. Cephalosporin-C acetylhdrolase (CSPRNAH)
   Cephalosporin C + H2O <=> Acetate + Deacetylcephalosporin C + H+  (cytosol)
   Genes: WP_000213959.1

17. 2,2-Dialkylglycine carboxylyase(amino-transferring) (DAGCL)
   2,2-Dialkylglycine + 2 H+ + Pyruvate <=> L-alanine + CO2 + Dialkyl ketone  (cytosol)
   Genes: WP_000780203.1

18. Malonyl-CoA:3,4-dichloroaniline N-malonyltransferase (DCAMT)
   3,4-Dichloroaniline + Malonyl-CoA <=> N-(3,4-Dichlorophenyl)-malonamate + CoA  (cytosol)
   Genes: SEEH1563_RS26985 or WP_000200329.1

19. 5,6-dihydro-5-fluorouracil amidohydrolase (DHFUAH)
   5,6-Dihydro-5-fluorouracil + H2O <=> alpha-Fluoro-beta-ureidopropionic acid + H+  (cytosol)
   Genes: SEEH1563_RS45275 or SEEH1563_RS29660

20. 5-deoxy-5-fluorocytidine aminohydrolase (DOFCAH)
   5-Deoxy-5-fluorocytidine + H2O + H+ <=> 5-Deoxy-5-fluorouridine + Ammonium  (cytosol)
   Genes: SEEH1563_RS34665

21. N-Formimino-L-aspartate iminohydrolase (FASPIH)
   H2O + N-Formimino-L-aspartate <=> N-Formyl-L-aspartate + Ammonium  (cytosol)
   Genes: SEEH1563_RS34590

22. ATP:5-fluorodeoxyuridine 5-phosphotransferase (FDOUPT)
   5-Fluorodeoxyuridine + ATP <=> 5-Fluorodeoxyuridine monophosphate + ADP  (cytosol)
   Genes: WP_001173663.1

23. 5-fluoromuconolactone lyase (decyclizing) (FMLL)
   2-Fluoro-cis,cis-muconate + H+ <=> 5-Fluoromuconolactone  (cytosol)
   Genes: WP_001129708.1

24. ATP:5-fluorouridine 5-phosphotransferase (FUDNPT)
   5-Fluorouridine + ATP <=> 5-Fluorouridine monophosphate + ADP  (cytosol)
   Genes: SEEH1563_RS42770 or WP_000806780.1

25. 5-fluorouridine monophosphate:diphosphate phospho-alpha-D-ribosyl-transferase (FUMNPRT)
   5-Fluorouracil + H+ + 5-Phospho-alpha-D-ribose 1-diphosphate <=> 5-Fluorouridine monophosphate + Diphosphate  (cytosol)
   Genes: SEEH1563_RS31490 or WP_000334205.1

26. ATP:guanidinoethyyl-methyl-phosphate phosphotransferase (GEMPPT)
   ATP + Guanidinoethyl methyl phosphate <=> ADP + H+ + N-Phosphoguanidinoethyl methyl phosphate  (cytosol)
   Genes: WP_000529555.1 or SEEH1563_RS29775

27. Trichloroethanol:NAD+ Oxidoreductase (HMR_7038), EC 1.1.1.1
   Chloral Hydrate + H+ + NADH => Trichloroethanol + H2O + NAD+  (cytosol)
   Genes: WP_000864920.1 or SEEH1563_RS26170 or SEEH1563_RS27055 or WP_000152574.1 or SEEH1563_RS30920
   KEGG R07105

28. 4-Hydroxymethylsalicylaldehyde: NAD+ Oxidoreductase (HMSALDOR)
   2-Hydroxy-4-hydroxymethyl-benzaldehyde + H2O + NAD+ <=> 4-Hydroxymethylsalicylate + 2 H+ + NADH  (cytosol)
   Genes: SEEH1563_RS39305 or WP_000799940.1 or WP_001289138.1

29. 1-Hydroxy-2-naphthaldehyde: NAD+ Oxidoreductase (HNALDOR)
   1-Hydroxy-2-naphthaldehyde + H2O + NAD+ <=> 1-Hydroxy-2-naphthoate + 2 H+ + NADH  (cytosol)
   Genes: WP_001289138.1 or SEEH1563_RS39305 or WP_000799940.1

30. 2-hydroxy-6-oxocyclohexane-1-carbonyl-CoA hydrolase (decyclizing) (HOCHCCOAH)
   6-Oxo-2-hydroxycyclohexane-1-carboxyl-CoA + H2O <=> 3-Hydroxypimelyl-CoA + H+  (cytosol)
   Genes: WP_000425488.1 or SEEH1563_RS46495

31. 6-oxocyclohex-1-ene-1-carbonyl-CoA hydrolase (decyclizing) (OCHCCOAH)
   6-Ketoxycyclohex-1-ene-1-carboxyl-CoA + 2 H2O <=> 3-Hydroxypimelyl-CoA + H+  (cytosol)
   Genes: SEEH1563_RS38085

32. 4-hydroxy-5-phenyltetrahydro-1,3-oxazin-2-one:NAD+ oxidoreductase (HPTHOOR)
   4-Hydroxy-5-phenyltetrahydro-1,3-oxazin-2-one + NAD+ <=> 5-Phenyl-1,3-oxazinane-2,4-dione + H+ + NADH  (cytosol)
   Genes: SEEH1563_RS27055 or WP_000864920.1 or SEEH1563_RS26170 or SEEH1563_RS30920 or WP_000152574.1

33. 3-Isopropylbut-3-enoyl-CoA thioesterase (IPBET)
   3-Isopropylbut-3-enoyl-CoA + H2O <=> 3-Isopropylbut-3-enoic acid + CoA + 2 H+  (cytosol)
   Genes: SEEH1563_RS46495 or WP_000425488.1

34. 4-Isopropenyl-2-oxy-cyclohexanecarboxyl-CoA Hydrolase (IPOCHCCOAH)
   4-Isopropenyl-2-ketocyclohexane-1-carboxyl-CoA + H2O <=> 3-Isopropenylpimelyl-CoA + H+  (cytosol)
   Genes: SEEH1563_RS38085

35. 2-Ketocyclohexane-1-carboxyl-CoA Hydrolase (KCHCCOAH)
   2-Oxocyclohexane-1-carbonyl-CoA + H2O <=> 2 H+ + Pimeloyl-CoA  (cytosol)
   Genes: SEEH1563_RS46495 or WP_000425488.1

36. ATP:5-methyldeoxycytidine-5-phosphate phosphotransferase (MDOCPPT)
   ATP + Deoxy-5-methylcytidylate <=> 5-Methyldeoxycytidine diphosphate + ADP  (cytosol)
   Genes: WP_000224567.1

37. 3-Methylsalicylaldehyde: NAD+ Oxidoreductase (MSALDOR)
   H2O + 2-Hydroxy-3-methylbenzaldehyde + NAD+ <=> 3-Methylsalicylate + 2 H+ + NADH  (cytosol)
   Genes: WP_001289138.1 or SEEH1563_RS39305 or WP_000799940.1

38. 1-Naphthaldehyde: NAD+ Oxidoreductase (NPTHALDOR)
   1-Naphthaldehyde + H2O + NAD+ <=> alpha-Naphthoic acid + 2 H+ + NADH  (cytosol)
   Genes: WP_001289138.1 or WP_000799940.1 or SEEH1563_RS39305

39. 2-Naphthaldehyde: NAD+ Oxidoreductase (NPTHLTOR)
   2-Naphthaldehyde + H2O + NAD+ <=> beta-Naphthoic acid + 2 H+ + NADH  (cytosol)
   Genes: SEEH1563_RS39305 or WP_000799940.1 or WP_001289138.1

40. 6-Oxo-2-hydroxy-7-(4-chlorophenyl)-3,8,8-trichloroocta-2E,4E,7E-trienoate hydrolase (OHTCOTH)
   6-Oxo-2-hydroxy-7-(4-chlorophenyl)-3,8,8-trichloroocta-2E,4E,7E- trienoate + H2O <=> 2-(4-Chlorophenyl)-3,3-dichloropropenoate + H+ + 2-Hydroxy-3-chloropenta-2,4-dienoate  (cytosol)
   Genes: SEEH1563_RS38085

41. Penicillin hydrolase (PCNH)
   H2O + Penicillin <=> H+ + Penicilloic acid  (cytosol)
   Genes: SEEH1563_RS45275 or SEEH1563_RS29660

42. Penicillin G Hydrolase (PNCLNH)
   H2O + Penicillin G => Benzylpenicilloic acid + H+  (cytosol)
   Genes: SEEH1563_RS29660 or SEEH1563_RS45275

43. Paraoxon Hydrolase (POXNH)
   H2O + Paraoxon <=> 4-nitrophenolate + Diethylphosphoric acid + H+  (cytosol)
   Genes: SEEH1563_RS34125 or WP_001530701.1

44. Parathion Hydrolase (PTHNH)
   H2O + Parathion <=> 4-nitrophenolate + Diethylthiophosphoric acid + H+  (cytosol)
   Genes: SEEH1563_RS34125 or WP_001530701.1

45. 2-phenyl-1,3-propanediol monocarbamate:NAD+ oxidoreductase (PPDMCOR)
   2-Phenyl-1,3-propanediol monocarbamate + NAD+ <=> 3-Carbamoyl-2-phenylpropionaldehyde + H+ + NADH  (cytosol)
   Genes: SEEH1563_RS30920 or WP_000152574.1 or SEEH1563_RS27055 or WP_000864920.1 or SEEH1563_RS26170

46. trans-3-Chloro-2-propene-1-ol:NAD+ oxidoreductase (TCLPOR)
   NAD+ + trans-3-Chloro-2-propene-1-ol <=> H+ + NADH + trans-3-Chloroallyl aldehyde  (cytosol)
   Genes: WP_000152574.1 or SEEH1563_RS30920 or SEEH1563_RS26170 or WP_000864920.1 or SEEH1563_RS27055

47. 6-thioinosine 5-monophosphate:NAD+ oxidoreductase (TIMNPOR)
   6-Thioinosine 5-monophosphate + H2O + NAD+ <=> 6-Thioxanthine 5-monophosphate + H+ + NADH  (cytosol)
   Genes: WP_000944174.1

48. ATP:viomycin O-phosphotransferase (VMCNPT)
   ATP + Viomycin <=> ADP + H+ + O-Phosphoviomycin  (cytosol)
   Genes: SEEH1563_RS47255 or WP_000002900.1

Genes: SEEH1563_RS27055, WP_000864920.1, SEEH1563_RS26170, SEEH1563_RS30920, WP_000152574.1, WP_001289138.1, SEEH1563_RS39305, WP_000799940.1, WP_001129708.1, WP_000989177.1, SEEH1563_RS36945, SEEH1563_RS46580, WP_001186146.1, SEEH1563_RS46585, WP_000781182.1, WP_000213959.1, WP_000780203.1, SEEH1563_RS26985, WP_000200329.1, SEEH1563_RS31905, SEEH1563_RS43950, WP_000281718.1, SEEH1563_RS45275, SEEH1563_RS29660, SEEH1563_RS34665, SEEH1563_RS34590, WP_001173663.1, SEEH1563_RS42770, WP_000806780.1, SEEH1563_RS31490, WP_000334205.1, WP_000529555.1, SEEH1563_RS29775, SEEH1563_RS38085, WP_000425488.1, SEEH1563_RS46495, WP_000224567.1, SEEH1563_RS34125, WP_001530701.1, WP_000944174.1, SEEH1563_RS47255, WP_000002900.1